Pathway: Galactose metabolism - Borreliella burgdorferi N40
KEGG pathway bbn00052
Organism: Borreliella burgdorferi N40 (Prokaryotes > Bacteria > Spirochaetota > Borreliella)
The steps and any description are KEGG's general ones. This genome's genes are matched to them by orthology.
Class: Metabolism > Carbohydrate metabolism

[Reactions]
- D-Tagatose 6-phosphate <=> D-Tagatose 1,6-bisphosphate. D-Tagatose 6-phosphate + ATP <=> D-Tagatose 1,6-bisphosphate + ADP (R03236, EC 2.7.1.11). Catalysed by 6-phosphofructokinase 1: BbuN40_0727.
- D-Tagatose 6-phosphate <=> D-Tagatose 1,6-bisphosphate. CTP + D-Tagatose 6-phosphate <=> CDP + D-Tagatose 1,6-bisphosphate (R03237, EC 2.7.1.11). Catalysed by 6-phosphofructokinase 1: BbuN40_0727.
- D-Tagatose 6-phosphate <=> D-Tagatose 1,6-bisphosphate. UTP + D-Tagatose 6-phosphate <=> UDP + D-Tagatose 1,6-bisphosphate (R03238, EC 2.7.1.11). Catalysed by 6-phosphofructokinase 1: BbuN40_0727.
- D-Tagatose 6-phosphate <=> D-Tagatose 1,6-bisphosphate. ITP + D-Tagatose 6-phosphate <=> IDP + D-Tagatose 1,6-bisphosphate (R03239, EC 2.7.1.11). Catalysed by 6-phosphofructokinase 1: BbuN40_0727.
- D-Glucose 1-phosphate <=> UDP-glucose. UTP + D-Glucose 1-phosphate <=> Diphosphate + UDP-glucose (R00289, EC 2.7.7.9). Catalysed by UTP--glucose-1-phosphate uridylyltransferase: galU (BbuN40_0207).
- D-Glucose 1-phosphate <=> alpha-D-Glucose 6-phosphate (R00959, EC 5.4.2.2). Catalysed by phosphoglucomutase: BbuN40_0004.
